Cysteine and methionine metabolism in Homo sapiens
Subsystem of ecModel (SysBioChalmers/EnzymeConstrained_humanModels), a genome-scale metabolic model of Homo sapiens. It holds 104 reactions and 43 genes.

1. (arm) (arm_HMR_3877)
   H2O + SAH -> pmet_HMR_3877  (cytosol)
   Genes: AHCY or AHCYL2 or AHCYL1

2. (No1) (HMR_3877No1)
   pmet_HMR_3877 [cytosol] + 4.1671e-08 prot_P23526 [extracellular] -> adenosine [cytosol] + homocysteine [cytosol]
   Genes: AHCY

3. (No1) (HMR_3879No1)
   homocysteine [cytosol] + serine [cytosol] + 8.1699e-06 prot_P35520 [extracellular] -> H2O [cytosol] + L-cystathionine [cytosol]
   Genes: CBS

4. (No1) (HMR_3881No1)
   H2O [cytosol] + L-cystathionine [cytosol] + 3.7037e-05 prot_P32929 [extracellular] -> 2-oxobutyrate [cytosol] + cysteine [cytosol] + H+ [cytosol] + NH3 [cytosol]
   Genes: CTH

5. (arm) (arm_HMR_3912)
   AKG + cysteine -> pmet_HMR_3912  (cytosol)
   Genes: GOT1 or GOT2

6. (No1) (HMR_3912No1)
   8.6266e-07 prot_P17174 [extracellular] + pmet_HMR_3912 [cytosol] -> glutamate [cytosol] + mercaptopyruvate [cytosol]
   Genes: GOT1

7. (No1) (HMR_5391No1)
   4-methylthio-2-oxobutanoic acid [cytosol] + glutamate [cytosol] + 3.3467e-06 prot_P17735 [extracellular] -> AKG [cytosol] + methionine [cytosol]
   Genes: TAT

8. (reversible) (arm) (arm_HMR_8066_REV)
   AKG + L-cysteate -> pmet_HMR_8066_REV  (cytosol)
   Genes: GOT1 or GOT2

9. (reversible) (No1) (HMR_8066_REVNo1)
   8.6266e-07 prot_P17174 [extracellular] + pmet_HMR_8066_REV [cytosol] -> 3-sulfopyruvate [cytosol] + glutamate [cytosol]
   Genes: GOT1

10. (arm) (arm_HMR_8066)
   3-sulfopyruvate + glutamate -> pmet_HMR_8066  (cytosol)
   Genes: GOT1 or GOT2

11. (No1) (HMR_8066No1)
   8.6266e-07 prot_P17174 [extracellular] + pmet_HMR_8066 [cytosol] -> AKG [cytosol] + L-cysteate [cytosol]
   Genes: GOT1

12. (No2) (HMR_8066No2)
   6.3131e-07 prot_P00505 [extracellular] + pmet_HMR_8066 [cytosol] -> AKG [cytosol] + L-cysteate [cytosol]
   Genes: GOT2

13. (reversible) (arm) (arm_HMR_8068_REV)
   3-sulfopyruvate + H+ + NADH -> pmet_HMR_8068_REV  (cytosol)
   Genes: MDH1 or MDH1B

14. (reversible) (No1) (HMR_8068_REVNo1)
   3.5251e-08 prot_P40925 [extracellular] + pmet_HMR_8068_REV [cytosol] -> (S)-3-sulfolactate [cytosol] + NAD+ [cytosol]
   Genes: MDH1

15. (arm) (arm_HMR_8068)
   (S)-3-sulfolactate + NAD+ -> pmet_HMR_8068  (cytosol)
   Genes: MDH1 or MDH1B

16. (No1) (HMR_8068No1)
   pmet_HMR_8068 [cytosol] + 1.8519e-06 prot_P40925 [extracellular] -> 3-sulfopyruvate [cytosol] + H+ [cytosol] + NADH [cytosol]
   Genes: MDH1

17. (No2) (HMR_8068No2)
   1.5288e-07 prot_Q5I0G3 [extracellular] + pmet_HMR_8068 [cytosol] -> 3-sulfopyruvate [cytosol] + H+ [cytosol] + NADH [cytosol]
   Genes: MDH1B

18. (reversible) (No2) (HMR_8068_REVNo2)
   5.4466e-07 prot_Q5I0G3 [extracellular] + pmet_HMR_8068_REV [cytosol] -> (S)-3-sulfolactate [cytosol] + NAD+ [cytosol]
   Genes: MDH1B

19. (reversible) (arm) (arm_HMR_3912_REV)
   glutamate + mercaptopyruvate -> pmet_HMR_3912_REV  (cytosol)
   Genes: GOT1 or GOT2

20. (reversible) (No1) (HMR_3912_REVNo1)
   8.6266e-07 prot_P17174 [extracellular] + pmet_HMR_3912_REV [cytosol] -> AKG [cytosol] + cysteine [cytosol]
   Genes: GOT1

21. (No1) (HMR_4302No1)
   cysteine [cytosol] + H2O [cytosol] + 3.7037e-05 prot_P32929 [extracellular] -> 2 H+ [cytosol] + H2S [cytosol] + NH3 [cytosol] + pyruvate [cytosol]
   Genes: CTH

22. (No1) (HMR_4323No1)
   H+ [cytosol] + H2S [cytosol] + serine [cytosol] + 7.1225e-06 prot_P35520 [extracellular] -> cysteine [cytosol] + H2O [cytosol]
   Genes: CBS

23. L-Cysteine L-Homocysteine-Lyase (Deaminating) (No1) (r0193No1)
   cysteine [cytosol] + H2O [cytosol] + 3.7037e-05 prot_P32929 [extracellular] -> H+ [cytosol] + H2S [cytosol] + NH4+ [cytosol] + pyruvate [cytosol]
   Genes: CTH

24. L-Cysteine L-Homocysteine-Lyase (Deaminating) (reversible) (No1) (r0193_REVNo1)
   H+ [cytosol] + H2S [cytosol] + NH4+ [cytosol] + pyruvate [cytosol] + 3.7037e-05 prot_P32929 [extracellular] -> cysteine [cytosol] + H2O [cytosol]
   Genes: CTH

25. (reversible) (arm) (arm_HMR_3995_REV)
   2 cysteine + NADP+ -> pmet_HMR_3995_REV  (cytosol)
   Genes: ATG9B or TXNRD2 or TXNRD3 or TXNRD1

26. (reversible) (No1) (HMR_3995_REVNo1)
   5.9647e-06 prot_Q674R7 [extracellular] + pmet_HMR_3995_REV [cytosol] -> cystine [cytosol] + H+ [cytosol] + NADPH [cytosol]
   Genes: ATG9B

27. (arm) (arm_HMR_3995)
   cystine + H+ + NADPH -> pmet_HMR_3995  (cytosol)
   Genes: ATG9B or TXNRD2 or TXNRD3 or TXNRD1

28. (No1) (HMR_3995No1)
   pmet_HMR_3995 [cytosol] + 8.3417e-06 prot_Q674R7 [extracellular] -> 2 cysteine [cytosol] + NADP+ [cytosol]
   Genes: ATG9B

29. (No2) (HMR_3995No2)
   8.3417e-06 prot_Q9NNW7 [extracellular] + pmet_HMR_3995 [cytosol] -> 2 cysteine [cytosol] + NADP+ [cytosol]
   Genes: TXNRD2

30. (No3) (HMR_3995No3)
   8.3417e-06 prot_Q86VQ6 [extracellular] + pmet_HMR_3995 [cytosol] -> 2 cysteine [cytosol] + NADP+ [cytosol]
   Genes: TXNRD3

31. (No4) (HMR_3995No4)
   8.3417e-06 prot_Q16881 [extracellular] + pmet_HMR_3995 [cytosol] -> 2 cysteine [cytosol] + NADP+ [cytosol]
   Genes: TXNRD1

32. (reversible) (No2) (HMR_3995_REVNo2)
   5.9647e-06 prot_Q9NNW7 [extracellular] + pmet_HMR_3995_REV [cytosol] -> cystine [cytosol] + H+ [cytosol] + NADPH [cytosol]
   Genes: TXNRD2

33. (reversible) (No3) (HMR_3995_REVNo3)
   5.9647e-06 prot_Q86VQ6 [extracellular] + pmet_HMR_3995_REV [cytosol] -> cystine [cytosol] + H+ [cytosol] + NADPH [cytosol]
   Genes: TXNRD3

34. (reversible) (No4) (HMR_3995_REVNo4)
   5.9647e-06 prot_Q16881 [extracellular] + pmet_HMR_3995_REV [cytosol] -> cystine [cytosol] + H+ [cytosol] + NADPH [cytosol]
   Genes: TXNRD1

35. (reversible) (No2) (HMR_3912_REVNo2)
   1.1871e-06 prot_P00505 [extracellular] + pmet_HMR_3912_REV [cytosol] -> AKG [cytosol] + cysteine [cytosol]
   Genes: GOT2

36. (reversible) (No2) (HMR_8066_REVNo2)
   6.3131e-07 prot_P00505 [extracellular] + pmet_HMR_8066_REV [cytosol] -> 3-sulfopyruvate [cytosol] + glutamate [cytosol]
   Genes: GOT2

37. (arm) (arm_HMR_3875)
   ATP + H2O + methionine -> pmet_HMR_3875  (cytosol)
   Genes: MAT2B or MAT1A or MAT2A

38. (No1) (HMR_3875No1)
   pmet_HMR_3875 [cytosol] + 3.1458 prot_Q9NZL9 [extracellular] -> Pi [cytosol] + PPi [cytosol] + SAM [cytosol]
   Genes: MAT2B

39. (No2) (HMR_3875No2)
   pmet_HMR_3875 [cytosol] + 3.1458 prot_Q00266 [extracellular] -> Pi [cytosol] + PPi [cytosol] + SAM [cytosol]
   Genes: MAT1A

40. (No3) (HMR_3875No3)
   pmet_HMR_3875 [cytosol] + 3.1458 prot_P31153 [extracellular] -> Pi [cytosol] + PPi [cytosol] + SAM [cytosol]
   Genes: MAT2A

41. (No1) (HMR_5390No1)
   H2O [cytosol] + methionine [cytosol] + O2 [cytosol] + 1.0684e-05 prot_Q96RQ9 [extracellular] -> 4-methylthio-2-oxobutanoic acid [cytosol] + H+ [cytosol] + H2O2 [cytosol] + NH3 [cytosol]
   Genes: IL4I1

42. (reversible) (No1) (HMR_3919_REVNo1)
   acetate [cytosol] + methionine [cytosol] + 1.5694e-06 prot_Q03154 [extracellular] -> H2O [cytosol] + N-acetylmethionine [cytosol]
   Genes: ACY1

43. (No1) (HMR_3919No1)
   H2O [cytosol] + N-acetylmethionine [cytosol] + 0.00012077 prot_Q03154 [extracellular] -> acetate [cytosol] + methionine [cytosol]
   Genes: ACY1

44. (arm) (arm_HMR_3928)
   H+ + mercaptopyruvate + sulfite -> pmet_HMR_3928  (cytosol)
   Genes: MPST or TST

45. (No1) (HMR_3928No1)
   pmet_HMR_3928 [cytosol] + 1.213e-06 prot_P25325 [extracellular] -> H2S2O3 [cytosol] + pyruvate [cytosol]
   Genes: MPST

46. (No2) (HMR_3928No2)
   pmet_HMR_3928 [cytosol] + 5.171e-05 prot_Q16762 [extracellular] -> H2S2O3 [cytosol] + pyruvate [cytosol]
   Genes: TST

47. (arm) (arm_HMR_6515)
   mercaptopyruvate + sulfite -> pmet_HMR_6515  (cytosol)
   Genes: MPST or TST

48. (No1) (HMR_6515No1)
   1.213e-06 prot_P25325 [extracellular] + pmet_HMR_6515 [cytosol] -> pyruvate [cytosol] + thiosulfate [cytosol]
   Genes: MPST

49. (No2) (HMR_6515No2)
   5.171e-05 prot_Q16762 [extracellular] + pmet_HMR_6515 [cytosol] -> pyruvate [cytosol] + thiosulfate [cytosol]
   Genes: TST

50. (arm) (arm_HMR_6518)
   hydrogen-cyanide + mercaptopyruvate -> pmet_HMR_6518  (cytosol)
   Genes: MPST or TST

51. (No1) (HMR_6518No1)
   1.213e-06 prot_P25325 [extracellular] + pmet_HMR_6518 [cytosol] -> H+ [cytosol] + pyruvate [cytosol] + thiocyanate [cytosol]
   Genes: MPST

52. (No2) (HMR_6518No2)
   5.171e-05 prot_Q16762 [extracellular] + pmet_HMR_6518 [cytosol] -> H+ [cytosol] + pyruvate [cytosol] + thiocyanate [cytosol]
   Genes: TST

53. (reversible) (arm) (arm_HMR_6519_REV)
   H+ + mercaptopyruvate + NADH -> pmet_HMR_6519_REV  (cytosol)
   Genes: LDHB or UEVLD or LDHC or LDHAL6A or LDHAL6B

54. (reversible) (No1) (HMR_6519_REVNo1)
   1.0415e-06 prot_P07195 [extracellular] + pmet_HMR_6519_REV [cytosol] -> 3-mercaptolactate [cytosol] + NAD+ [cytosol]
   Genes: LDHB

55. (arm) (arm_HMR_6519)
   3-mercaptolactate + NAD+ -> pmet_HMR_6519  (cytosol)
   Genes: LDHB or UEVLD or LDHC or LDHAL6A or LDHAL6B

56. (No1) (HMR_6519No1)
   4.6296e-06 prot_P07195 [extracellular] + pmet_HMR_6519 [cytosol] -> H+ [cytosol] + mercaptopyruvate [cytosol] + NADH [cytosol]
   Genes: LDHB

57. (No2) (HMR_6519No2)
   4.6296e-06 prot_Q8IX04 [extracellular] + pmet_HMR_6519 [cytosol] -> H+ [cytosol] + mercaptopyruvate [cytosol] + NADH [cytosol]
   Genes: UEVLD

58. (No3) (HMR_6519No3)
   4.6296e-06 prot_P07864 [extracellular] + pmet_HMR_6519 [cytosol] -> H+ [cytosol] + mercaptopyruvate [cytosol] + NADH [cytosol]
   Genes: LDHC

59. (No4) (HMR_6519No4)
   4.6296e-06 prot_Q6ZMR3 [extracellular] + pmet_HMR_6519 [cytosol] -> H+ [cytosol] + mercaptopyruvate [cytosol] + NADH [cytosol]
   Genes: LDHAL6A

60. (No5) (HMR_6519No5)
   4.6296e-06 prot_Q9BYZ2 [extracellular] + pmet_HMR_6519 [cytosol] -> H+ [cytosol] + mercaptopyruvate [cytosol] + NADH [cytosol]
   Genes: LDHAL6B

61. (reversible) (No2) (HMR_6519_REVNo2)
   1.0415e-06 prot_Q8IX04 [extracellular] + pmet_HMR_6519_REV [cytosol] -> 3-mercaptolactate [cytosol] + NAD+ [cytosol]
   Genes: UEVLD

62. (reversible) (No3) (HMR_6519_REVNo3)
   1.0415e-06 prot_P07864 [extracellular] + pmet_HMR_6519_REV [cytosol] -> 3-mercaptolactate [cytosol] + NAD+ [cytosol]
   Genes: LDHC

63. (reversible) (No4) (HMR_6519_REVNo4)
   1.0415e-06 prot_Q6ZMR3 [extracellular] + pmet_HMR_6519_REV [cytosol] -> 3-mercaptolactate [cytosol] + NAD+ [cytosol]
   Genes: LDHAL6A

64. (reversible) (No5) (HMR_6519_REVNo5)
   1.0415e-06 prot_Q9BYZ2 [extracellular] + pmet_HMR_6519_REV [cytosol] -> 3-mercaptolactate [cytosol] + NAD+ [cytosol]
   Genes: LDHAL6B

65. (No2) (HMR_3912No2)
   6.3131e-07 prot_P00505 [extracellular] + pmet_HMR_3912 [cytosol] -> glutamate [cytosol] + mercaptopyruvate [cytosol]
   Genes: GOT2

66. (No1) (HMR_3917No1)
   5-methyl-THF [cytosol] + homocysteine [cytosol] + 4.1173e-05 prot_Q99707 [extracellular] -> H+ [cytosol] + methionine [cytosol] + THF [cytosol]
   Genes: MTR

67. (reversible) (arm) (arm_HMR_3920_REV)
   H+ + homocysteine -> pmet_HMR_3920_REV  (cytosol)
   Genes: PON1 or PON3 or PON2

68. (reversible) (No1) (HMR_3920_REVNo1)
   2.2011e-08 prot_P27169 [extracellular] + pmet_HMR_3920_REV [cytosol] -> H2O [cytosol] + homocysteine-thiolactone [cytosol]
   Genes: PON1

69. (arm) (arm_HMR_3920)
   H2O + homocysteine-thiolactone -> pmet_HMR_3920  (cytosol)
   Genes: PON1 or PON3 or PON2

70. (No1) (HMR_3920No1)
   pmet_HMR_3920 [cytosol] + 2.2011e-08 prot_P27169 [extracellular] -> H+ [cytosol] + homocysteine [cytosol]
   Genes: PON1

71. (No2) (HMR_3920No2)
   pmet_HMR_3920 [cytosol] + 2.2011e-08 prot_Q15166 [extracellular] -> H+ [cytosol] + homocysteine [cytosol]
   Genes: PON3

72. (No3) (HMR_3920No3)
   pmet_HMR_3920 [cytosol] + 5.8137e-08 prot_Q15165 [extracellular] -> H+ [cytosol] + homocysteine [cytosol]
   Genes: PON2

73. (reversible) (No2) (HMR_3920_REVNo2)
   2.2011e-08 prot_Q15166 [extracellular] + pmet_HMR_3920_REV [cytosol] -> H2O [cytosol] + homocysteine-thiolactone [cytosol]
   Genes: PON3

74. (reversible) (No3) (HMR_3920_REVNo3)
   5.8137e-08 prot_Q15165 [extracellular] + pmet_HMR_3920_REV [cytosol] -> H2O [cytosol] + homocysteine-thiolactone [cytosol]
   Genes: PON2

75. (No2) (HMR_3877No2)
   pmet_HMR_3877 [cytosol] + 4.1671e-08 prot_Q96HN2 [extracellular] -> adenosine [cytosol] + homocysteine [cytosol]
   Genes: AHCYL2

76. (No3) (HMR_3877No3)
   pmet_HMR_3877 [cytosol] + 4.1671e-08 prot_O43865 [extracellular] -> adenosine [cytosol] + homocysteine [cytosol]
   Genes: AHCYL1

77. (No1) (HMR_5381No1)
   PAPS [cytosol] + thioredoxin [cytosol] + 0.0022401 prot_P0DMM9 [extracellular] -> oxidized thioredoxin [cytosol] + PAP [cytosol] + sulfite [cytosol]
   Genes: SULT1A3

78. (No1) (HMR_5385No1)
   methylthioribose-1p [cytosol] + 8.3417e-08 prot_Q9BV20 [extracellular] -> S-methyl-5-thio-D-ribulose-1-phosphate [cytosol]
   Genes: MRI1

79. (No1) (HMR_5386No1)
   S-methyl-5-thio-D-ribulose-1-phosphate [cytosol] + 1.6835e-05 prot_Q96GX9 [extracellular] -> 2,3-diketo-5-methylthiopentyl-1-phosphate [cytosol] + H2O [cytosol]
   Genes: APIP

80. (No1) (HMR_5387No1)
   2,3-diketo-5-methylthiopentyl-1-phosphate [cytosol] + H2O [cytosol] + 2.8044e-05 prot_Q9UHY7 [extracellular] -> 1,2-dihydroxy-5-(methylthio)pent-1-en-3-one [cytosol] + Pi [cytosol]
   Genes: ENOPH1

81. (No1) (HMR_5388No1)
   1,2-dihydroxy-5-(methylthio)pent-1-en-3-one [cytosol] + O2 [cytosol] + 2.354e-05 prot_Q9BV57 [extracellular] -> 3-(methylthio)propionic acid [cytosol] + CO [cytosol] + formate [cytosol] + 2 H+ [cytosol]
   Genes: ADI1

82. (No1) (HMR_5389No1)
   1,2-dihydroxy-5-(methylthio)pent-1-en-3-one [cytosol] + O2 [cytosol] + 2.354e-05 prot_Q9BV57 [extracellular] -> 4-methylthio-2-oxobutanoic acid [cytosol] + formate [cytosol] + 2 H+ [cytosol]
   Genes: ADI1

83. (No1) (HMR_8062No1)
   dehydroalanine [cytosol] + H+ [cytosol] + NADPH [cytosol] + PAPS [cytosol] + 0.0022401 prot_P0DMM9 [extracellular] -> L-cysteate [cytosol] + NADP+ [cytosol] + PAP [cytosol]
   Genes: SULT1A3

84. (arm) (arm_HMR_8641)
   DNA + SAM -> pmet_HMR_8641  (nucleus)
   Genes: DNMT3B or TRDMT1 or DNMT3A or DNMT1 or DNMT3L

85. (No1) (HMR_8641No1)
   pmet_HMR_8641 [nucleus] + 0.021368 prot_Q9UBC3 [extracellular] -> DNA-5-methylcytosine [nucleus] + H+ [nucleus] + SAH [nucleus]
   Genes: DNMT3B

86. (No2) (HMR_8641No2)
   pmet_HMR_8641 [nucleus] + 0.021368 prot_O14717 [extracellular] -> DNA-5-methylcytosine [nucleus] + H+ [nucleus] + SAH [nucleus]
   Genes: TRDMT1

87. (No3) (HMR_8641No3)
   pmet_HMR_8641 [nucleus] + 0.021368 prot_Q9Y6K1 [extracellular] -> DNA-5-methylcytosine [nucleus] + H+ [nucleus] + SAH [nucleus]
   Genes: DNMT3A

88. (No4) (HMR_8641No4)
   pmet_HMR_8641 [nucleus] + 0.021368 prot_P26358 [extracellular] -> DNA-5-methylcytosine [nucleus] + H+ [nucleus] + SAH [nucleus]
   Genes: DNMT1

89. (No5) (HMR_8641No5)
   pmet_HMR_8641 [nucleus] + 0.021368 prot_Q9UJW3 [extracellular] -> DNA-5-methylcytosine [nucleus] + H+ [nucleus] + SAH [nucleus]
   Genes: DNMT3L

90. (No1) (HMR_4189No1)
   H2O [mitochondria] + O2 [mitochondria] + sulfite [mitochondria] + 9.8853e-06 prot_P51687 [extracellular] -> H2O2 [mitochondria] + sulfate [mitochondria]
   Genes: SUOX

91. (No1) (HMR_5418No1)
   CoA [mitochondria] + H+ [mitochondria] + N-acetylmethionine [mitochondria] + 7.2117e-05 prot_Q8N159 [extracellular] -> acetyl-CoA [mitochondria] + methionine [mitochondria]
   Genes: NAGS

92. (reversible) (No1) (HMR_5418_REVNo1)
   acetyl-CoA [mitochondria] + methionine [mitochondria] + 7.2117e-05 prot_Q8N159 [extracellular] -> CoA [mitochondria] + H+ [mitochondria] + N-acetylmethionine [mitochondria]
   Genes: NAGS

93. (reversible) (No1) (HMR_5419_REVNo1)
   acetyl-CoA [mitochondria] + cysteine [mitochondria] + 7.2117e-05 prot_Q8N159 [extracellular] -> CoA [mitochondria] + H+ [mitochondria] + N-acetyl-L-cysteine [mitochondria]
   Genes: NAGS

94. (No1) (HMR_5419No1)
   CoA [mitochondria] + H+ [mitochondria] + N-acetyl-L-cysteine [mitochondria] + 7.2117e-05 prot_Q8N159 [extracellular] -> acetyl-CoA [mitochondria] + cysteine [mitochondria]
   Genes: NAGS

95. (arm) (arm_HMR_6520)
   hydrogen-cyanide + thiosulfate -> pmet_HMR_6520  (mitochondria)
   Genes: MPST or TST

96. (No1) (HMR_6520No1)
   2.4582e-05 prot_P25325 [extracellular] + pmet_HMR_6520 [mitochondria] -> H+ [mitochondria] + sulfite [mitochondria] + thiocyanate [mitochondria]
   Genes: MPST

97. (reversible) (arm) (arm_HMR_6520_REV)
   H+ + sulfite + thiocyanate -> pmet_HMR_6520_REV  (mitochondria)
   Genes: MPST or TST

98. (reversible) (No1) (HMR_6520_REVNo1)
   1.213e-06 prot_P25325 [extracellular] + pmet_HMR_6520_REV [mitochondria] -> hydrogen-cyanide [mitochondria] + thiosulfate [mitochondria]
   Genes: MPST

99. (reversible) (No2) (HMR_6520_REVNo2)
   5.171e-05 prot_Q16762 [extracellular] + pmet_HMR_6520_REV [mitochondria] -> hydrogen-cyanide [mitochondria] + thiosulfate [mitochondria]
   Genes: TST

100. (No2) (HMR_6520No2)
   2.5961e-05 prot_Q16762 [extracellular] + pmet_HMR_6520 [mitochondria] -> H+ [mitochondria] + sulfite [mitochondria] + thiocyanate [mitochondria]
   Genes: TST

101. (No1) (HMR_8067No1)
   3-sulfopyruvate [mitochondria] + glutamate [mitochondria] + 6.3131e-07 prot_P00505 [extracellular] -> AKG [mitochondria] + L-cysteate [mitochondria]
   Genes: GOT2

102. (reversible) (No1) (HMR_8067_REVNo1)
   AKG [mitochondria] + L-cysteate [mitochondria] + 6.3131e-07 prot_P00505 [extracellular] -> 3-sulfopyruvate [mitochondria] + glutamate [mitochondria]
   Genes: GOT2

103. (reversible) (No1) (HMR_8069_REVNo1)
   3-sulfopyruvate [mitochondria] + H+ [mitochondria] + NADH [mitochondria] + 3.5251e-08 prot_P40926 [extracellular] -> (S)-3-sulfolactate [mitochondria] + NAD+ [mitochondria]
   Genes: MDH2

104. (No1) (HMR_8069No1)
   (S)-3-sulfolactate [mitochondria] + NAD+ [mitochondria] + 1.8519e-06 prot_P40926 [extracellular] -> 3-sulfopyruvate [mitochondria] + H+ [mitochondria] + NADH [mitochondria]
   Genes: MDH2